Reactions with no subsystem in an organism or community that the file does not name (part 1 of 2)
Subsystem of R_bromii_L263 (cumbof/muODE), a genome-scale metabolic model of an organism or community that the file does not name. It holds 338 reactions and 64 genes.

1. ATP phosphohydrolase (polar-amino-acid-importing) (rxn05146_c0), EC 3.6.3.21
   H2O [cytosol] + ATP [cytosol] + L-Glutamate [extracellular space] → Phosphate [cytosol] + H+ [cytosol] + ADP [cytosol] + L-Glutamate [cytosol]
   Genes: NZ_DS480312_1_105 or NZ_DS480326_1_80
   MetaNetX MNXR100299

2. GLUt2 (rxn05297_c0)
   L-Glutamate [extracellular space] + H+ [extracellular space] ⇌ H+ [cytosol] + L-Glutamate [cytosol]
   Genes: NZ_DS480313_1_52

3. Na+/glutamate symport (rxn05298_c0)
   L-Glutamate [extracellular space] + Na+ [extracellular space] ⇌ L-Glutamate [cytosol] + Na+ [cytosol]
   Genes: NZ_DS480313_1_52

4. Bacterial Gram-positive biomass reaction (bio1)
   36.5027 H2O + 0.00443444 TPP + 0.00443444 Riboflavin + 41.3099 ATP + 0.00443444 NAD + 0.00443444 NADP + 0.302882 L-Glutamate + 0.302882 L-Glutamine + 0.0434227 UTP + 0.00443444 FAD + 0.131708 L-Methionine + 0.00443444 S-Adenosyl-L-methionine + 0.00443444 CoA + 0.25153 L-Serine + 0.310489 L-Alanine + 0.065235 GTP + 0.172124 L-Aspartate + 0.475006 Glycine + 0.37563 L-Lysine + 0.172124 L-Asparagine + 0.224427 L-Arginine + 0.0401912 CTP + 0.063239 L-Tryptophan + 0.204457 L-Phenylalanine + 0.128855 L-Tyrosine + 0.216819 L-Threonine + 0.0660919 L-Cysteine + 0.00443444 Tetrahydrofolate + 0.00443444 10-Formyltetrahydrofolate + 0.00443444 5-Methyltetrahydrofolate + 0.403208 L-Leucine + 0.0142772 dATP + 0.00443444 Putrescine + 0.0950963 L-Histidine + 0.357086 L-Valine + 0.186864 L-Proline + 0.0277901 dGTP + 0.0142772 TTP + 0.313818 L-Isoleucine + 0.0277901 dCTP + 0.00189232 Bactoprenyl diphosphate + 0.00443444 Pyridoxal phosphate + 0.00443444 Heme + 0.00729445 Mn2+ + 0.00729445 Zn2+ + 0.00729445 Sulfate + 0.00729445 Co2+ + 0.00443444 Spermidine + 0.00729445 fe3 + 0.00443444 ACP + 0.00729445 Ca2+ + 0.00729445 Cu2+ + 0.00729445 Fe2+ + 0.00729445 K+ + 0.00443444 GSH + 0.00729445 Cl- + 0.00443444 Menaquinone 8 + 0.00729445 Mg + 0.00868943 phosphatidylethanolamine dioctadecanoyl + 0.00189232 glycerol teichoic acid (n=45), linked, unsubstituted + 0.00189232 glycerol teichoic acid (n=45), linked, glucose substituted + 0.00189232 glycerol teichoic acid (n=45), linked, D-ala substituted + 0.00868943 Diisoheptadecanoylphosphatidylethanolamine + 0.00868943 Dianteisoheptadecanoylphosphatidylethanolamine + 0.00443444 2-Demethylmenaquinone 8 + 0.00443444 Calomide + 0.00443444 Siroheme + 0.00868943 Phosphatidylglycerol dioctadecanoyl + 0.00868943 Stearoylcardiolipin (B. subtilis) + 0.00868943 Diisoheptadecanoylphosphatidylglycerol + 0.00868943 Isoheptadecanoylcardiolipin (B. subtilis) + 0.00868943 Dianteisoheptadecanoylphosphatidylglycerol + 0.00868943 Anteisoheptadecanoylcardiolipin (B. subtilis) + 0.00189232 tcam + 0.00189232 Peptidoglycan polymer (n subunits) + 0.00189232 Stearoyllipoteichoic acid (n=24), linked, unsubstituted + 0.00189232 Isoheptadecanoyllipoteichoic acid (n=24), linked, unsubstituted + 0.00189232 Anteisoheptadecanoyllipoteichoic acid (n=24), linked, unsubstituted + 0.00189232 Stearoyllipoteichoic acid (n=24), linked, glucose substituted + 0.00189232 Isoheptadecanoyllipoteichoic acid (n=24), linked, glucose substituted + 0.00189232 Anteisoheptadecanoyllipoteichoic acid (n=24), linked, glucose substituted + 0.00189232 Stearoyllipoteichoic acid (n=24), linked, N-acetyl-D-glucosamine + 0.00189232 Isoheptadecanoyllipoteichoic acid (n=24), linked, N-acetyl-D-glucosamine + 0.00189232 Anteisoheptadecanoyllipoteichoic acid (n=24), linked, N-acetyl-D-glucosamine + 0.00189232 Stearoyllipoteichoic acid (n=24), linked, D-alanine substituted + 0.00189232 Isoheptadecanoyllipoteichoic acid (n=24), linked, D-alanine substituted + 0.00189232 Anteisoheptadecanoyllipoteichoic acid (n=24), linked, D-alanine substituted → 0.285899 PPi + 41.2497 Phosphate + 41.257 H+ + 41.257 ADP + 0.00756929 Peptidoglycan polymer (n-1 subunits) + 0.00443444 apo-ACP + 0.00443444 Dimethylbenzimidazole + 0.00443444 Cobinamide + Biomass  (cytosol)

5. Nicotinate-nucleotide:dimethylbenzimidazole phospho-D-ribosyltransferase (rxn02897_c0), EC 2.4.2.21
   Nicotinate ribonucleotide + Dimethylbenzimidazole ⇌ H+ + Niacin + alpha-Ribazole 5'-phosphate  (cytosol)
   KEGG R04148; MetaNetX MNXR101979

6. alpha-ribazole 5-phosphate phosphatase (rxn03150_c0), EC 3.1.3.73
   H2O + alpha-Ribazole 5'-phosphate → Phosphate + alpha-Ribazole  (cytosol)
   KEGG R04594; MetaNetX MNXR104116

7. Adenosylcobalamin 5'-phosphate synthase (rxn03538_c0), EC 2.7.8.26
   alpha-Ribazole + Adenosylcobinamide-GDP ⇌ H+ + GMP + Calomide  (cytosol)
   KEGG R05223; MetaNetX MNXR95469

8. ATP:GMP phosphotransferase (rxn00239_c0), EC 2.7.4.8
   H+ + ATP + GMP ⇌ ADP + GDP  (cytosol)
   KEGG R00332; MetaNetX MNXR100144

9. Guanosine 5'-monophosphate phosphohydrolase (rxn00913_c0), EC 3.1.3.5
   H2O + GMP → Phosphate + Guanosine  (cytosol)
   KEGG R01227; MetaNetX MNXR100381

10. Guanosine ion-coupled transport (rxn05204_c0)
   H+ [extracellular space] + Guanosine [extracellular space] ⇌ H+ [cytosol] + Guanosine [cytosol]
   Genes: NZ_DS480328_1_27

11. transport of guanosine [extraorganism-cytosol](secondary symport) (rxn12427_c0)
   H+ [extracellular space] + Guanosine [periplasm] ⇌ H+ [cytosol] + Guanosine [cytosol]
   Genes: NZ_DS480328_1_27

12. ATP:cobinamide Cobeta-adenosyltransferase (rxn05029_c0), EC 2.5.1.17
   ATP + Cobinamide ⇌ Triphosphate + Adenosyl cobinamide  (cytosol)

13. Adenosyl cobinamide kinase (rxn03536_c0), EC 2.7.1.156
   ATP + Adenosyl cobinamide → H+ + ADP + Adenosyl cobinamide phosphate  (cytosol)
   KEGG R05221; MetaNetX MNXR95465

14. Adenosyl cobinamide phosphate guanyltransferase (rxn03537_c0), EC 2.7.7.62
   GTP + Adenosyl cobinamide phosphate ⇌ PPi + Adenosylcobinamide-GDP  (cytosol)
   KEGG R05222; MetaNetX MNXR95216

15. CoA:apo-[acyl-carrier-protein] pantetheinephosphotransferase (rxn06023_c0), EC 2.7.8.7
   CoA + apo-ACP ⇌ H+ + ACP + Adenosine 3-5-bisphosphate  (cytosol)

16. Adenosine 3',5'-bisphosphate 3'-phosphohydrolase (rxn00137_c0), EC 3.1.3.7
   H2O + Adenosine 3-5-bisphosphate → Phosphate + AMP  (cytosol)
   KEGG R00188; MetaNetX MNXR96321

17. myristate-[acyl-carrier-protein] ligase (rxn08014_c0), EC 6.2.1.20
   ATP + ACP + Myristic acid → PPi + H+ + AMP + Myristoyl-ACP  (cytosol)
   MetaNetX MNXR117985

18. Peptidoglycan subunit synthesis (rxn10199_c0)
   Undecaprenyl-diphospho-N-acetylmuramoyl--N-acetylglucosamine-L-ala-D-glu-meso-2-6-diaminopimeloyl-D-ala-D-ala + Peptidoglycan polymer (n-1 subunits) ⇌ Bactoprenyl diphosphate + Peptidoglycan polymer (n subunits)  (cytosol)

19. Undecaprenyl-diphosphate phosphohydrolase (rxn03901_c0), EC 3.6.1.27
   H2O + Bactoprenyl diphosphate → Phosphate + 2 H+ + Undecaprenylphosphate  (cytosol)

20. UDP-N-acetyl-D-glucosamine:undecaprenyl-phosphate N-acetyl-D-glucosamine phosphotransferase (rxn08040_c0), EC 2.7.8.33
   UDP-N-acetylglucosamine + Undecaprenylphosphate ⇌ UMP + Undecaprenyl diphospho N-acetyl-glucosamine  (cytosol)

21. TECA4S (rxn10197_c0)
   H2O + 30 UDP-glucose + 30 UDP-N-acetyl-D-galactosamine ⇌ 30 H+ + 30 UDP + 30 UMP + tcam  (cytosol)

22. Uridine 5'-monophosphate phosphohydrolase (rxn00708_c0), EC 3.1.3.5
   H2O + UMP → Phosphate + Uridine  (cytosol)
   KEGG R00963; MetaNetX MNXR102032

23. UDP-N-acetyl-D-mannosamine:N-acetyl-beta-D-glucosaminyldiphosphoundecaprenol beta-1,4-N-acetylmannosaminyltransferase (rxn03852_c0), EC 2.4.1.187
   UDP-N-acetyl-D-mannosamine + Undecaprenyl diphospho N-acetyl-glucosamine ⇌ UDP + N-Acetyl-beta-D-mannosaminyl-1,4-N-acetyl-D- glucosaminyldiphosphoundecaprenol  (cytosol)
   MetaNetX MNXR109685

24. CDP-glycerol:poly(glycerophosphate) glycerophosphotransferase (rxn10192_c0), EC 2.7.8.12
   45 CDPglycerol + N-Acetyl-beta-D-mannosaminyl-1,4-N-acetyl-D- glucosaminyldiphosphoundecaprenol ⇌ 45 H+ + 45 CMP + Prenol-45n teichoic acid  (cytosol)

25. D-alanine-poly(phosphoribitol) ligase (rxn10191_c0), EC 6.1.1.13
   45 ATP + 45 D-Alanine + Prenol-45n teichoic acid → 45 PPi + 90 H+ + 45 AMP + Prenol-45n teichoic acid-alanine substituted  (cytosol)

26. Poly(glycerol-phosphate) alpha-glucosyltransferase (rxn10193_c0), EC 2.4.1.52
   45 UDP-glucose + Prenol-45n teichoic acid ⇌ 45 UDP + Prenol-45n teichoic acid-glucose substituted  (cytosol)

27. UDP-4-deoxy-4-formamido-L-arabinose:undecaprenyl-phosphate 4-deoxy-4-formamido-L-arabinosyltransferase (rxn07476_c0), EC 2.4.2.53
   H+ + Undecaprenylphosphate + UDP-L-Ara4FN ⇌ UDP + Undecaprenyl phosphate alpha-L-Ara4FN  (cytosol)

28. L-Glutamate:L-cysteine gamma-ligase (ADP-forming) (rxn00646_c0), EC 6.3.2.2
   ATP + L-Glutamate + L-Cysteine → Phosphate + H+ + ADP + gamma-Glutamylcysteine  (cytosol)
   KEGG R00894; MetaNetX MNXR100074

29. gamma-L-Glutamyl-L-cysteine:glycine ligase (ADP-forming) (rxn00351_c0), EC 6.3.2.3
   ATP + Glycine + gamma-Glutamylcysteine → Phosphate + H+ + ADP + GSH  (cytosol)
   KEGG R00497; MetaNetX MNXR100450

30. beta-alanine:2-oxoglutarate aminotransferase (rxn00657_c0), EC 2.6.1.19
   2-Oxoglutarate + beta-Alanine ⇌ L-Glutamate + 3-Oxopropanoate  (cytosol)
   KEGG R00908; MetaNetX MNXR95862

31. 4-Aminobutanoate:2-oxoglutarate aminotransferase (rxn01204_c0), EC 2.6.1.19
   2-Oxoglutarate + GABA ⇌ L-Glutamate + 4-Oxobutanoate  (cytosol)
   KEGG R01648; MetaNetX MNXR95186

32. L-Lysine:2-oxoglutarate 6-aminotransferase (rxn00317_c0), EC 2.6.1.36
   2-Oxoglutarate + L-Lysine ⇌ L-Glutamate + 2-Aminoadipate 6-semialdehyde  (cytosol)
   KEGG R00457; MetaNetX MNXR106540

33. L-2-Aminoadipate-6-semialdehyde:NADP+ 6-oxidoreductase (rxn02227_c0), EC 1.2.1.31
   H2O + NADP + 2-Aminoadipate 6-semialdehyde ⇌ 2 H+ + NADPH + L-2-Aminoadipate  (cytosol)
   KEGG R03103; MetaNetX MNXR107948

34. 3-hydroxypropanoate:NAD+ oxidoreductase (rxn01174_c0), EC 1.1.1.59
   NAD + Hydracrylic acid ⇌ H+ + NADH + 3-Oxopropanoate  (cytosol)
   KEGG R01608; MetaNetX MNXR94902

35. rxn04782 (rxn04782_c0), EC 4.2.1.155
   H+ + 3-Oxopropanoate → CO2 + Acetaldehyde  (cytosol)
   KEGG R06973; MetaNetX MNXR110693

36. acetaldehyde transport via diffusion (extracellular to periplasm) (rxn08032_c0)
   Acetaldehyde [cytosol] ⇌ Acetaldehyde [extracellular space]

37. 5-deoxyribulose-1-phosphate aldolase (rxn39252_c0)
   5-deoxy-D-ribulose-1-phosphate-c0 ⇌ Acetaldehyde + Glycerone-phosphate  (cytosol)

38. D-Glucose-ABC transport (rxn05147_c0), EC 7.5.2.-
   H2O [cytosol] + ATP [cytosol] + D-Glucose [extracellular space] → Phosphate [cytosol] + H+ [cytosol] + D-Glucose [cytosol] + ADP [cytosol]
   Genes: NZ_DS480312_1_83 or NZ_DS480322_1_163 or NZ_DS480324_1_101 or NZ_DS480324_1_106 or NZ_DS480324_1_90 or NZ_DS480324_1_91
   MetaNetX MNXR100236

39. D-glucose 1-epimerase (rxn01171_c0), EC 5.1.3.3
   D-Glucose ⇌ beta-D-Glucose  (cytosol)

40. D-glucose:NADP+ 1-oxidoreductase (rxn04945_c0), EC 1.1.1.119, 1.1.1.360
   D-Glucose + NADP → H+ + NADPH + Gluconolactone  (cytosol)
   KEGG R07147; MetaNetX MNXR110846

41. gluconolactonase (rxn12197_c0), EC 3.1.1.17
   H2O [cytosol] + Gluconolactone [cytosol] → GLCN [cytosol] + H+ [extracellular space]
   KEGG R01519; MetaNetX MNXR107037

42. D-gluconate transport via proton symport, reversible (rxn05571_c0)
   H+ [extracellular space] + GLCN [extracellular space] ⇌ H+ [cytosol] + GLCN [cytosol]
   MetaNetX MNXR100209

43. ABC-type manganese permease complex (rxn05149_c0), EC 3.6.3.35, 3.A.1.15.-, 7.2.2.c
   H2O [cytosol] + ATP [cytosol] + Mn2+ [extracellular space] → Phosphate [cytosol] + H+ [cytosol] + ADP [cytosol] + Mn2+ [cytosol]
   Genes: NZ_DS480317_1_24 or NZ_DS480326_1_31

44. ATP phosphohydrolase (polar-amino-acid-importing) (rxn05152_c0), EC 3.6.3.21
   H2O [cytosol] + ATP [cytosol] + L-Aspartate [extracellular space] → Phosphate [cytosol] + H+ [cytosol] + ADP [cytosol] + L-Aspartate [cytosol]
   Genes: NZ_DS480312_1_105 or NZ_DS480326_1_80
   MetaNetX MNXR96103

45. sulfate-transporting ATPase (rxn05153_c0), EC 3.6.3.25
   H2O [cytosol] + ATP [cytosol] + Sulfate [extracellular space] → Phosphate [cytosol] + H+ [cytosol] + ADP [cytosol] + Sulfate [cytosol]
   MetaNetX MNXR104655

46. sulfate transport in via proton symport (rxn05651_c0), EC 2.A.53.-.-
   Sulfate [extracellular space] + 2 H+ [extracellular space] ⇌ 2 H+ [cytosol] + Sulfate [cytosol]

47. sulfate transport via sodium symport (rxn12811_c0)
   Sulfate [extracellular space] + 2 Na+ [extracellular space] ⇌ Sulfate [cytosol] + 2 Na+ [cytosol]

48. ATP phosphohydrolase (polar-amino-acid-importing) (rxn05154_c0), EC 3.6.3.21, 3.A.1.3.-
   H2O [cytosol] + ATP [cytosol] + L-Arginine [extracellular space] → Phosphate [cytosol] + H+ [cytosol] + ADP [cytosol] + L-Arginine [cytosol]
   Genes: NZ_DS480312_1_105 or NZ_DS480326_1_80
   MetaNetX MNXR95952

49. L-arginine carboxy-lyase (agmatine-forming) (rxn00405_c0), EC 4.1.1.19
   H+ + L-Arginine → CO2 + Agmatine  (cytosol)
   KEGG R00566; MetaNetX MNXR95940

50. L-arginine:pyruvate aminotransferase (rxn11731_c0), EC 2.6.1.84
   Pyruvate + L-Arginine ⇌ L-Alanine + 2-Oxo-5-guanidinopentanoate  (cytosol)
   KEGG R08197; MetaNetX MNXR96038

51. Alanine-Sodium symporter (rxn05215_c0)
   Na+ [extracellular space] + L-Alanine [extracellular space] ⇌ L-Alanine [cytosol] + Na+ [cytosol]
   Genes: NZ_DS480317_1_17 or NZ_DS480324_1_124 or NZ_DS480325_1_12
   MetaNetX MNXR95692

52. L-alanine transport in via proton symport (rxn05496_c0)
   H+ [extracellular space] + L-Alanine [extracellular space] ⇌ H+ [cytosol] + L-Alanine [cytosol]
   Genes: NZ_DS480317_1_17 or NZ_DS480324_1_124 or NZ_DS480325_1_12
   MetaNetX MNXR95704

53. taurine:pyruvate aminotransferase (rxn03924_c0), EC 2.6.1.77
   Pyruvate + Taurine ⇌ L-Alanine + Sulfoacetaldehyde  (cytosol)
   KEGG R05652; MetaNetX MNXR109738

54. putrescine:pyruvate aminotransferase (rxn14077_c0), EC 2.6.1.113
   Pyruvate + Putrescine ⇌ L-Alanine + 4-Aminobutanal  (cytosol)
   KEGG R08714; MetaNetX MNXR112228

55. ornithine transport via ABC system (rxn05156_c0), EC 3.6.3.21
   H2O [cytosol] + ATP [cytosol] + Ornithine [extracellular space] → Phosphate [cytosol] + H+ [cytosol] + ADP [cytosol] + Ornithine [cytosol]
   Genes: NZ_DS480312_1_105 or NZ_DS480326_1_80
   MetaNetX MNXR102222

56. ATP phosphohydrolase (glycerol-3-phosphate-importing) (rxn05158_c0), EC 3.6.3.20, 7.6.2.j
   H2O [cytosol] + ATP [cytosol] + Glycerol-3-phosphate [extracellular space] → Phosphate [cytosol] + H+ [cytosol] + ADP [cytosol] + Glycerol-3-phosphate [cytosol]
   Genes: NZ_DS480312_1_83 or NZ_DS480322_1_163 or NZ_DS480327_1_34
   MetaNetX MNXR100320

57. CTP:sn-glycerol-3-phosphate cytidylyltransferase (rxn00621_c0), EC 2.7.7.39
   CTP + Glycerol-3-phosphate ⇌ PPi + CDPglycerol  (cytosol)
   KEGG R00856; MetaNetX MNXR99872

58. stearoyl-lipoteichoic acid synthesis (n=24), linked, unsubstituted (rxn10291_c0), EC 2.7.8.12
   24 CDPglycerol + Diglucosyl-1,2 distearoylglycerol ⇌ 24 H+ + 24 CMP + Stearoyllipoteichoic acid (n=24), linked, unsubstituted  (cytosol)

59. stearoyl-lipoteichoic acid synthesis (n=24), linked, glucose substituted (rxn10300_c0), EC 2.4.1.52
   24 UDP-glucose + Stearoyllipoteichoic acid (n=24), linked, unsubstituted ⇌ 24 UDP + Stearoyllipoteichoic acid (n=24), linked, glucose substituted  (cytosol)

60. stearoyl-lipoteichoic acid synthesis (n=24), linked, N-acetylglucosamine substituted (rxn10309_c0), EC 2.7.8.-
   24 UDP-N-acetylglucosamine + Stearoyllipoteichoic acid (n=24), linked, unsubstituted ⇌ 24 UDP + Stearoyllipoteichoic acid (n=24), linked, N-acetyl-D-glucosamine  (cytosol)

61. stearoyl-lipoteichoic acid synthesis (n=24), unlinked, D-alanine substituted (rxn10318_c0)
   24 ATP + 24 D-Alanine + Stearoyllipoteichoic acid (n=24), linked, unsubstituted → 24 PPi + 48 H+ + 24 AMP + Stearoyllipoteichoic acid (n=24), linked, D-alanine substituted  (cytosol)

62. isoheptadecanoyl-lipoteichoic acid synthesis (n=24), linked, unsubstituted (rxn10292_c0), EC 2.7.8.12
   24 CDPglycerol + Diglucosyl-1,2 diisoheptadecanoylglycerol ⇌ 24 H+ + 24 CMP + Isoheptadecanoyllipoteichoic acid (n=24), linked, unsubstituted  (cytosol)

63. isoheptadecanoyl-lipoteichoic acid synthesis (n=24), linked, glucose substituted (rxn10301_c0), EC 2.4.1.52
   24 UDP-glucose + Isoheptadecanoyllipoteichoic acid (n=24), linked, unsubstituted ⇌ 24 UDP + Isoheptadecanoyllipoteichoic acid (n=24), linked, glucose substituted  (cytosol)

64. isoheptadecanoyl-lipoteichoic acid synthesis (n=24), linked, N-acetylglucosamine substituted (rxn10310_c0), EC 2.7.8.-
   24 UDP-N-acetylglucosamine + Isoheptadecanoyllipoteichoic acid (n=24), linked, unsubstituted ⇌ 24 UDP + Isoheptadecanoyllipoteichoic acid (n=24), linked, N-acetyl-D-glucosamine  (cytosol)

65. isoheptadecanoyl-lipoteichoic acid synthesis (n=24), unlinked, D-alanine substituted (rxn10319_c0)
   24 ATP + 24 D-Alanine + Isoheptadecanoyllipoteichoic acid (n=24), linked, unsubstituted → 24 PPi + 48 H+ + 24 AMP + Isoheptadecanoyllipoteichoic acid (n=24), linked, D-alanine substituted  (cytosol)

66. anteisoheptadecanoyl-lipoteichoic acid synthesis (n=24), linked, unsubstituted (rxn10293_c0), EC 2.7.8.12
   24 CDPglycerol + Diglucosyl-1,2 dianteisoheptadecanoylglycerol ⇌ 24 H+ + 24 CMP + Anteisoheptadecanoyllipoteichoic acid (n=24), linked, unsubstituted  (cytosol)

67. anteisoheptadecanoyl-lipoteichoic acid synthesis (n=24), linked, glucose substituted (rxn10302_c0), EC 2.4.1.52
   24 UDP-glucose + Anteisoheptadecanoyllipoteichoic acid (n=24), linked, unsubstituted ⇌ 24 UDP + Anteisoheptadecanoyllipoteichoic acid (n=24), linked, glucose substituted  (cytosol)

68. anteisoheptadecanoyl-lipoteichoic acid synthesis (n=24), linked, N-acetylglucosamine substituted (rxn10311_c0), EC 2.7.8.-
   24 UDP-N-acetylglucosamine + Anteisoheptadecanoyllipoteichoic acid (n=24), linked, unsubstituted ⇌ 24 UDP + Anteisoheptadecanoyllipoteichoic acid (n=24), linked, N-acetyl-D-glucosamine  (cytosol)

69. anteisoheptadecanoyl-lipoteichoic acid synthesis (n=24), unlinked, D-alanine substituted (rxn10320_c0)
   24 ATP + 24 D-Alanine + Anteisoheptadecanoyllipoteichoic acid (n=24), linked, unsubstituted → 24 PPi + 48 H+ + 24 AMP + Anteisoheptadecanoyllipoteichoic acid (n=24), linked, D-alanine substituted  (cytosol)

70. glycerol-3-phosphate acyltransferase (C18:0) (rxn08551_c0), EC 2.3.1.15
   Glycerol-3-phosphate + Octadecanoyl-ACP → ACP + 1-octadecanoyl-sn-glycerol 3-phosphate  (cytosol)

71. stearoyl-1-acylglycerol-3-phosphate O-acyltransferase (rxn10213_c0), EC 2.3.1.51
   H+ + strcoa + 1-octadecanoyl-sn-glycerol 3-phosphate → CoA + 1,2-dioctadecanoyl-sn-glycerol 3-phosphate  (cytosol)

72. CDP-diacylglycerol synthetase (n-C18:0) (rxn08311_c0), EC 2.7.7.41
   CTP + 1,2-dioctadecanoyl-sn-glycerol 3-phosphate → PPi + H+ + CDP-1,2-dioctadecanoylglycerol  (cytosol)

73. Phosphatidylglycerol synthase (n-C18:0) (rxn09113_c0), EC 2.7.8.5
   Glycerol-3-phosphate + CDP-1,2-dioctadecanoylglycerol → CMP + Phosphatidylglycerophosphate dioctadecanoyl  (cytosol)

74. phosphatidylglycerol phosphate phosphatase (n-C18:0) (rxn09106_c0), EC 3.1.3.27
   H2O + Phosphatidylglycerophosphate dioctadecanoyl → Phosphate + H+ + Phosphatidylglycerol dioctadecanoyl  (cytosol)

75. stearoyl-cardiolipin synthase (rxn10336_c0)
   2 Phosphatidylglycerol dioctadecanoyl ⇌ Glycerol + Stearoylcardiolipin (B. subtilis)  (cytosol)

76. isoheptadecanoyl-cardiolipin synthase (rxn10337_c0)
   2 Diisoheptadecanoylphosphatidylglycerol ⇌ Glycerol + Isoheptadecanoylcardiolipin (B. subtilis)  (cytosol)

77. anteisoheptadecanoyl-cardiolipin synthase (rxn10338_c0)
   2 Dianteisoheptadecanoylphosphatidylglycerol ⇌ Glycerol + Anteisoheptadecanoylcardiolipin (B. subtilis)  (cytosol)

78. glycerol:NAD+ 2-oxidoreductase (rxn00762_c0), EC 1.1.1.6
   NAD + Glycerol ⇌ H+ + NADH + Glycerone  (cytosol)
   KEGG R01034; MetaNetX MNXR100326

79. Phosphatidylserine syntase (n-C18:0) (rxn09210_c0), EC 2.7.8.8
   L-Serine + CDP-1,2-dioctadecanoylglycerol → 2 H+ + CMP + phosphatidylserine dioctadecanoyl  (cytosol)

80. Phosphatidate phosphatase (n-C18:0) (rxn09067_c0), EC 3.1.3.4
   H2O + 1,2-dioctadecanoyl-sn-glycerol 3-phosphate → Phosphate + H+ + 1,2-Diacyl-sn-glycerol dioctadecanoyl  (cytosol)

81. stearoyl-UDP-glucosyltransferase (monoglucosyl) (rxn10282_c0)
   UDP-glucose + 1,2-Diacyl-sn-glycerol dioctadecanoyl ⇌ UDP + Monoglucosyl-1,2 distearoylglycerol  (cytosol)

82. stearoyl-UDP-glucosyltransferase (diglucosyl) (rxn10273_c0)
   UDP-glucose + Monoglucosyl-1,2 distearoylglycerol ⇌ UDP + Diglucosyl-1,2 distearoylglycerol  (cytosol)

83. isoheptadecanoyl-glycerol-3-phosphate O-acyltransferase (rxn10205_c0), EC 2.3.1.15
   Glycerol-3-phosphate + fa11coa → CoA + 1-isoheptadecanoyl-sn-glycerol 3-phosphate  (cytosol)

84. isoheptadecanoyl-1-acylglycerol-3-phosphate O-acyltransferase (rxn10214_c0), EC 2.3.1.51
   fa11coa + 1-isoheptadecanoyl-sn-glycerol 3-phosphate → H+ + CoA + 1,2-diisoheptadecanoyl-sn-glycerol 3-phosphate  (cytosol)

85. isoheptadecanoyl-phosphatidate cytidylyltransferase (rxn10220_c0), EC 2.7.7.41
   CTP + 1,2-diisoheptadecanoyl-sn-glycerol 3-phosphate ⇌ PPi + H+ + CDP-1,2-diisoheptadecanoylglycerol  (cytosol)

86. isoheptadecanoyl-CDPdiacylglycerol-serine O-phosphatidyltransferase (rxn10226_c0), EC 2.7.8.8
   L-Serine + CDP-1,2-diisoheptadecanoylglycerol → 2 H+ + CMP + Diisoheptadecanoylphosphatidylserine  (cytosol)

87. isoheptadecanoyl-CDPdiacylglycerol:sn-glycerol-3-phosphate 3-phosphatidyltransferase (rxn10259_c0), EC 2.7.8.5
   Glycerol-3-phosphate + CDP-1,2-diisoheptadecanoylglycerol ⇌ CMP + Diisoheptadecanoylphosphatidylglycerophosphate  (cytosol)

88. isoheptadecanoyl-Phosphatidylglycerophosphate phosphohydrolase (rxn10265_c0), EC 3.1.3.27
   H2O + Diisoheptadecanoylphosphatidylglycerophosphate → Phosphate + H+ + Diisoheptadecanoylphosphatidylglycerol  (cytosol)

89. isoheptadecanoyl-phosphatidic acid phosphatase (rxn10238_c0), EC 3.1.3.4
   H2O + 1,2-diisoheptadecanoyl-sn-glycerol 3-phosphate → Phosphate + H+ + 1,2-Diisoheptadecanoyl-sn-glycerol  (cytosol)

90. isoheptadecanoyl-UDP-glucosyltransferase (monoglucosyl) (rxn10283_c0)
   UDP-glucose + 1,2-Diisoheptadecanoyl-sn-glycerol ⇌ UDP + Monoglucosyl-1,2 diisoheptadecanoylglycerol  (cytosol)

91. isoheptadecanoyl-UDP-glucosyltransferase (diglucosyl) (rxn10274_c0)
   UDP-glucose + Monoglucosyl-1,2 diisoheptadecanoylglycerol ⇌ UDP + Diglucosyl-1,2 diisoheptadecanoylglycerol  (cytosol)

92. isoheptadecanoyl-Diacylglycerol kinase (rxn10253_c0), EC 2.7.1.107
   ATP + 1,2-Diisoheptadecanoyl-sn-glycerol → ADP + 1,2-diisoheptadecanoyl-sn-glycerol 3-phosphate  (cytosol)

93. anteisoheptadecanoyl-glycerol-3-phosphate O-acyltransferase (rxn10206_c0), EC 2.3.1.15
   Glycerol-3-phosphate + fa12coa → CoA + 1-anteisoheptadecanoyl-sn-glycerol 3-phosphate  (cytosol)

94. anteisoheptadecanoyl-1-acylglycerol-3-phosphate O-acyltransferase (rxn10215_c0), EC 2.3.1.51
   fa12coa + 1-anteisoheptadecanoyl-sn-glycerol 3-phosphate → H+ + CoA + 1,2-dianteisoheptadecanoyl-sn-glycerol 3-phosphate  (cytosol)

95. anteisoheptadecanoyl-phosphatidate cytidylyltransferase (rxn10221_c0), EC 2.7.7.41
   CTP + 1,2-dianteisoheptadecanoyl-sn-glycerol 3-phosphate ⇌ PPi + H+ + CDP-1,2-dianteisoheptadecanoylglycerol  (cytosol)

96. anteisoheptadecanoyl-CDPdiacylglycerol-serine O-phosphatidyltransferase (rxn10227_c0), EC 2.7.8.8
   L-Serine + CDP-1,2-dianteisoheptadecanoylglycerol → 2 H+ + CMP + Dianteisoheptadecanoylphosphatidylserine  (cytosol)

97. anteisoheptadecanoyl-CDPdiacylglycerol:sn-glycerol-3-phosphate 3-phosphatidyltransferase (rxn10260_c0), EC 2.7.8.5
   Glycerol-3-phosphate + CDP-1,2-dianteisoheptadecanoylglycerol ⇌ CMP + Dianteisoheptadecanoylphosphatidylglycerophosphate  (cytosol)

98. anteisoheptadecanoyl-Phosphatidylglycerophosphate phosphohydrolase (rxn10266_c0), EC 3.1.3.27
   H2O + Dianteisoheptadecanoylphosphatidylglycerophosphate → Phosphate + H+ + Dianteisoheptadecanoylphosphatidylglycerol  (cytosol)

99. anteisoheptadecanoyl-phosphatidic acid phosphatase (rxn10239_c0), EC 3.1.3.4
   H2O + 1,2-dianteisoheptadecanoyl-sn-glycerol 3-phosphate → Phosphate + H+ + 1,2-Dianteisoheptadecanoyl-sn-glycerol  (cytosol)

100. anteisoheptadecanoyl-UDP-glucosyltransferase (monoglucosyl) (rxn10284_c0)
   UDP-glucose + 1,2-Dianteisoheptadecanoyl-sn-glycerol ⇌ UDP + Monoglucosyl-1,2 dianteisoheptadecanoylglycerol  (cytosol)

101. anteisoheptadecanoyl-UDP-glucosyltransferase (diglucosyl) (rxn10275_c0)
   UDP-glucose + Monoglucosyl-1,2 dianteisoheptadecanoylglycerol ⇌ UDP + Diglucosyl-1,2 dianteisoheptadecanoylglycerol  (cytosol)

102. D-galactose transport via ABC system (rxn05162_c0)
   H2O [cytosol] + ATP [cytosol] + Galactose [extracellular space] → Phosphate [cytosol] + H+ [cytosol] + ADP [cytosol] + Galactose [cytosol]
   Genes: NZ_DS480312_1_83 or NZ_DS480324_1_101 or NZ_DS480324_1_102 or NZ_DS480324_1_106 or NZ_DS480324_1_90
   MetaNetX MNXR100023

103. ATP:D-galactose 1-phosphotransferase (rxn00808_c0), EC 2.7.1.6
   ATP + Galactose → H+ + ADP + D-Galactose 1-phosphate  (cytosol)
   KEGG R01092; MetaNetX MNXR99985

104. putrescine transport via ABC system (rxn05163_c0), EC 3.6.3.31
   H2O [cytosol] + ATP [cytosol] + Putrescine [extracellular space] → Phosphate [cytosol] + H+ [cytosol] + ADP [cytosol] + Putrescine [cytosol]
   Genes: NZ_DS480312_1_83 or NZ_DS480322_1_163 or NZ_DS480327_1_34 or NZ_DS480327_1_35 or NZ_DS480327_1_36 or NZ_DS480327_1_37
   MetaNetX MNXR103338

105. carboxyspermidine:NADP+ oxidoreductase (rxn15947_c0), EC 1.5.1.-, 1.5.1.43
   H+ + NADPH + Putrescine + L-Aspartate4-semialdehyde ⇌ H2O + NADP + (2S)-2-amino-5-[(3-aminopropyl)amino]pentanoate  (cytosol)

106. carboxyspermidine carboxy-lyase (spermidine-forming) (rxn15949_c0), EC 4.1.1.-, 4.1.1.96
   H+ + (2S)-2-amino-5-[(3-aminopropyl)amino]pentanoate → CO2 + Spermidine  (cytosol)

107. ATP phosphohydrolase (polar-amino-acid-importing) (rxn05164_c0), EC 3.6.3.21
   H2O [cytosol] + ATP [cytosol] + L-Histidine [extracellular space] → Phosphate [cytosol] + H+ [cytosol] + ADP [cytosol] + L-Histidine [cytosol]
   Genes: NZ_DS480323_1_95
   MetaNetX MNXR100644

108. D-xylose transport via ABC system (rxn05167_c0)
   H2O [cytosol] + ATP [cytosol] + Xylose [extracellular space] → Phosphate [cytosol] + H+ [cytosol] + ADP [cytosol] + Xylose [cytosol]
   Genes: NZ_DS480312_1_83 or NZ_DS480324_1_101 or NZ_DS480324_1_90 or NZ_DS480324_1_91 or NZ_DS480327_1_34

109. nonpolar-amino-acid-transporting ATPase (rxn05168_c0), EC 3.6.3.22
   H2O [cytosol] + ATP [cytosol] + L-Valine [extracellular space] → Phosphate [cytosol] + H+ [cytosol] + ADP [cytosol] + L-Valine [cytosol]
   Genes: NZ_DS480312_1_105 or NZ_DS480326_1_80
   MetaNetX MNXR105187

110. spermidine transport via ABC system (rxn05175_c0), EC 3.6.3.31
   H2O [cytosol] + ATP [cytosol] + Spermidine [extracellular space] → Phosphate [cytosol] + H+ [cytosol] + ADP [cytosol] + Spermidine [cytosol]
   Genes: NZ_DS480312_1_83 or NZ_DS480322_1_163 or NZ_DS480327_1_34 or NZ_DS480327_1_35 or NZ_DS480327_1_36 or NZ_DS480327_1_37
   MetaNetX MNXR104494

111. thiosulfate transport via ABC system (rxn05176_c0), EC 3.6.3.25, 7.3.2.d
   H2O [cytosol] + ATP [cytosol] + H2S2O3 [extracellular space] → Phosphate [cytosol] + H+ [cytosol] + ADP [cytosol] + H2S2O3 [cytosol]
   MetaNetX MNXR104964

112. thiamine transport via ABC system (rxn05177_c0), EC 7.6.2.p
   H2O [cytosol] + ATP [cytosol] + Thiamin [extracellular space] → Phosphate [cytosol] + H+ [cytosol] + ADP [cytosol] + Thiamin [cytosol]
   MetaNetX MNXR104827

113. ATP phosphohydrolase (ferric-ion-transporting) (rxn05195_c0), EC 3.6.3.30, 7.2.2.e
   H2O [cytosol] + ATP [cytosol] + fe3 [extracellular space] → Phosphate [cytosol] + H+ [cytosol] + ADP [cytosol] + fe3 [cytosol]
   Genes: NZ_DS480312_1_482 or NZ_DS480317_1_95 or NZ_DS480326_1_1 or NZ_DS480327_1_34 or NZ_DS480328_1_14
   MetaNetX MNXR99525

114. Uracil permease (rxn05197_c0), EC 2.A.40.-.-
   H+ [extracellular space] + Uracil [extracellular space] ⇌ H+ [cytosol] + Uracil [cytosol]
   Genes: NZ_DS480312_1_280
   MetaNetX MNXR105148

115. transport of uracil [extraorganism-cytosol](secondary symport) (rxn12368_c0)
   H+ [extracellular space] + Uracil [periplasm] ⇌ H+ [cytosol] + Uracil [cytosol]
   Genes: NZ_DS480312_1_280

116. Transport of cytidine, extracellular (rxn05198_c0)
   H+ [extracellular space] + Cytidine [extracellular space] ⇌ H+ [cytosol] + Cytidine [cytosol]
   Genes: NZ_DS480324_1_101 or NZ_DS480324_1_90
   MetaNetX MNXR97044

117. cytidine transport in via sodium symport (rxn10857_c0)
   Cytidine [extracellular space] + Na+ [extracellular space] ⇌ Cytidine [cytosol] + Na+ [cytosol]
   Genes: NZ_DS480324_1_101 or NZ_DS480324_1_90

118. Cytidine aminohydrolase (rxn01368_c0), EC 3.5.4.5
   H2O + H+ + Cytidine → NH3 + Uridine  (cytosol)
   KEGG R01878; MetaNetX MNXR97039

119. phosphate Na+ symporter (rxn05210_c0)
   Phosphate [extracellular space] + 2 Na+ [extracellular space] ⇌ Phosphate [cytosol] + 2 Na+ [cytosol]

120. Na+/Proline-L symporter (rxn05221_c0)
   Na+ [extracellular space] + L-Proline [extracellular space] ⇌ L-Proline [cytosol] + Na+ [cytosol]
   Genes: NZ_DS480318_1_257
   MetaNetX MNXR103197

121. L-proline transport in via proton symport (rxn05638_c0)
   H+ [extracellular space] + L-Proline [extracellular space] ⇌ H+ [cytosol] + L-Proline [cytosol]
   Genes: NZ_DS480318_1_257
   MetaNetX MNXR103211

122. transport of l-proline [extraorganism-cytosol](secondary symport) (rxn12451_c0)
   H+ [extracellular space] + L-Proline [periplasm] ⇌ H+ [cytosol] + L-Proline [cytosol]
   Genes: NZ_DS480318_1_257

123. D-glucose transport via PEP:Pyr PTS (rxn05226_c0)
   Phosphoenolpyruvate [cytosol] + D-Glucose [extracellular space] → Pyruvate [cytosol] + D-glucose-6-phosphate [cytosol]
   Genes: NZ_DS480330_1_30

124. Pantothenate reversible transport via proton symport (rxn05308_c0)
   H+ [extracellular space] + PAN [extracellular space] ⇌ H+ [cytosol] + PAN [cytosol]
   Genes: NZ_DS480326_1_24

125. Pantothenate sodium symporter (periplasm) (rxn09165_c0)
   Na+ [extracellular space] + PAN [extracellular space] ⇌ PAN [cytosol] + Na+ [cytosol]
   Genes: NZ_DS480326_1_24
   MetaNetX MNXR103054

126. Inorganic phosphate transporter (rxn05312_c0), EC 2.A.20.-.-
   Phosphate [extracellular space] + 2 H+ [extracellular space] ⇌ Phosphate [cytosol] + 2 H+ [cytosol]
   MetaNetX MNXR102872

127. Ammonia transport via diffusion (rxn05466_c0)
   NH3 [extracellular space] ⇌ NH3 [cytosol]
   Genes: NZ_DS480318_1_258
   MetaNetX MNXR101950

128. N-Acetyl-D-glucosamine transport via PEP:Pyr PTS (rxn05485_c0)
   Phosphoenolpyruvate [cytosol] + N-Acetyl-D-glucosamine [extracellular space] → Pyruvate [cytosol] + N-Acetyl-D-glucosamine 6-phosphate [cytosol]
   Genes: NZ_DS480330_1_30

129. iron (II) transport via ABC system (rxn05555_c0)
   H2O [cytosol] + ATP [cytosol] + Fe2+ [extracellular space] → Phosphate [cytosol] + H+ [cytosol] + ADP [cytosol] + Fe2+ [cytosol]
   Genes: NZ_DS480312_1_482 or NZ_DS480317_1_95 or NZ_DS480326_1_1 or NZ_DS480327_1_34 or NZ_DS480328_1_14

130. protoheme ferro-lyase (protoporphyrin-forming) (rxn00224_c0), EC 4.99.1.1
   Fe2+ + Protoporphyrin ⇌ 2 H+ + Heme  (cytosol)

131. heme-transporting ATPase (rxn09115_c0), EC 3.6.3.41
   H2O [cytosol] + ATP [cytosol] + Heme [cytosol] → Phosphate [cytosol] + H+ [cytosol] + ADP [cytosol] + Heme [extracellular space]

132. Heme transport via ABC system (rxn05148_c0)
   H2O [cytosol] + ATP [cytosol] + Heme [extracellular space] → Phosphate [cytosol] + H+ [cytosol] + ADP [cytosol] + Heme [cytosol]

133. sirohydrochlorin ferrochelatase (rxn12221_c0)
   Fe2+ + Sirohydrochlorin ⇌ 2 H+ + Siroheme  (cytosol)

134. D-fructose transport via PEP:Pyr PTS (rxn05560_c0)
   Phosphoenolpyruvate [cytosol] + D-Fructose [extracellular space] → Pyruvate [cytosol] + D-fructose-1-phosphate [cytosol]
   Genes: NZ_DS480312_1_191 or NZ_DS480312_1_193 or NZ_DS480317_1_80

135. D-glucosamine transport via PEP:Pyr PTS (rxn05569_c0)
   Phosphoenolpyruvate [cytosol] + GLUM [extracellular space] → Pyruvate [cytosol] + D-Glucosamine phosphate [cytosol]
   Genes: NZ_DS480317_1_75 or NZ_DS480330_1_30

136. glycine transport in/out via proton symport (rxn05582_c0), EC 2.A.3.1.-
   Glycine [extracellular space] + H+ [extracellular space] ⇌ H+ [cytosol] + Glycine [cytosol]
   Genes: NZ_DS480317_1_17 or NZ_DS480324_1_124 or NZ_DS480325_1_12
   MetaNetX MNXR100368

137. glycine transport in via sodium symport (periplasm) (rxn08661_c0)
   Glycine [extracellular space] + Na+ [extracellular space] ⇌ Glycine [cytosol] + Na+ [cytosol]
   Genes: NZ_DS480317_1_17 or NZ_DS480324_1_124 or NZ_DS480325_1_12

138. Succinyl-CoA:glycine C-succinyl-transferase(decarboxylating) (rxn00599_c0), EC 2.3.1.37
   H+ + Glycine + Succinyl-CoA → CO2 + CoA + 5-Aminolevulinate  (cytosol)
   KEGG R00830; MetaNetX MNXR95695

139. 5-aminolevulinate hydro-lyase (adding 5-aminolevulinate and cyclizing; porphobilinogen-forming) (rxn00029_c0), EC 4.2.1.24
   2 5-Aminolevulinate → 2 H2O + H+ + Porphobilinogen  (cytosol)
   KEGG R00036; MetaNetX MNXR103095

140. porphobilinogen:(4-[2-carboxyethyl]-3-[carboxymethyl]pyrrol-2-yl)methyltransferase (hydrolysing) (rxn00060_c0), EC 2.5.1.61
   H2O + 4 Porphobilinogen → 4 NH3 + Hydroxymethylbilane  (cytosol)
   KEGG R00084; MetaNetX MNXR100658

141. Hydroxymethylbilane hydro-lyase(cyclizing) (rxn02264_c0), EC 4.2.1.75
   Hydroxymethylbilane ⇌ H2O + UroporphyrinogenIII  (cytosol)
   KEGG R03165; MetaNetX MNXR105139

142. S-Adenosyl-L-methionine:uroporphyrin-III C-methyltransferase (rxn02287_c0), EC 2.1.1.107
   2 S-Adenosyl-L-methionine + UroporphyrinogenIII ⇌ H+ + 2 S-Adenosyl-homocysteine + Precorrin 2  (cytosol)
   KEGG R03194; MetaNetX MNXR105137

143. S-Adenosyl-L-homocysteine homocysteinylribohydrolase (rxn00143_c0), EC 3.2.2.9
   H2O + S-Adenosyl-homocysteine ⇌ Adenine + S-Ribosylhomocysteine  (cytosol)
   KEGG R00194; MetaNetX MNXR95625

144. sirohydrochlorin dehydrogenase (rxn13395_c0)
   NADP + Precorrin 2 ⇌ 2 H+ + NADPH + Sirohydrochlorin  (cytosol)

145. Uroporphyrinogen-III carboxy-lyase (rxn02288_c0), EC 4.1.1.37
   4 H+ + UroporphyrinogenIII → 4 CO2 + CoproporphyrinogenIII  (cytosol)
   KEGG R03197; MetaNetX MNXR105140

146. coproporphyrinogen-III:S-adenosyl-L-methionine oxidoreductase(decarboxylating) (rxn04704_c0), EC 1.3.98.3
   2 S-Adenosyl-L-methionine + CoproporphyrinogenIII → 2 CO2 + 2 L-Methionine + 2 5'-Deoxyadenosine + ProtoporphyrinogenIX  (cytosol)
   KEGG R06895; MetaNetX MNXR96881

147. L-methionine transport out via proton antiport (rxn05615_c0)
   L-Methionine [cytosol] + H+ [extracellular space] → H+ [cytosol] + L-Methionine [extracellular space]
   Genes: NZ_DS480322_1_4
   MetaNetX MNXR101491

148. nonpolar-amino-acid-transporting ATPase (rxn05219_c0), EC 3.6.3.22
   H2O [cytosol] + ATP [cytosol] + L-Methionine [extracellular space] → Phosphate [cytosol] + H+ [cytosol] + ADP [cytosol] + L-Methionine [cytosol]
   Genes: NZ_DS480323_1_93
   MetaNetX MNXR101489

149. L-methionine reversible transport via proton symport (rxn09672_c0)
   H+ [extracellular space] + L-Methionine [extracellular space] ⇌ H+ [cytosol] + L-Methionine [cytosol]
   Genes: NZ_DS480322_1_4

150. protoporphyrinogen oxidase (anaerobic) (rxn09180_c0), EC 1.3.3.4
   3 Fumarate + ProtoporphyrinogenIX → 3 Succinate + Protoporphyrin  (cytosol)

151. Transport of succinate, extracellular (rxn05654_c0), EC 2.A.56.-.-
   2 H+ [extracellular space] + Succinate [extracellular space] ⇌ 2 H+ [cytosol] + Succinate [cytosol]

152. fumarate reductase complex (i.e. FRD, involved in anaerobic respiration, repressed in aerobic respiration) (rxn09272_c0), EC 1.3.5.1
   Succinate + Ubiquinone-8 → Fumarate + Ubiquinol-8  (cytosol)

153. Transport of dicarboxylates, extracellular (rxn05561_c0), EC 2.A.56.-.-
   2 H+ [extracellular space] + Fumarate [extracellular space] ⇌ 2 H+ [cytosol] + Fumarate [cytosol]

154. fumarate reductase (rxn08528_c0), EC 1.3.5.1
   Fumarate + 2-Demethylmenaquinol 8 → Succinate + 2-Demethylmenaquinone 8  (cytosol)

155. protoporphyrinogen oxidase anaerobic (rxn13893_c0)
   3 Menaquinone 8 + ProtoporphyrinogenIX ⇌ 3 Menaquinol 8 + Protoporphyrin  (cytosol)